# Ribosome - Bacillus sp. KH172YL63
KEGG pathway back03010
Organism: Bacillus sp. KH172YL63 (Prokaryotes > Bacteria > Bacilli > Bacillus)
The steps and any description are KEGG's general ones. This genome's genes are matched to them by orthology.
Only part of this genome's gene assignments is listed here.
Class: Genetic Information Processing > Translation

Genes:
* rplK (KH172YL63_01070): large subunit ribosomal protein L11 [K02867]
* rplN (KH172YL63_01300): large subunit ribosomal protein L14 [K02874]
* rplP (KH172YL63_01270): large subunit ribosomal protein L16 [K02878]
* rplR (KH172YL63_01360): large subunit ribosomal protein L18 [K02881]
* rplX (KH172YL63_01310): large subunit ribosomal protein L24 [K02895]
* rpmB (KH172YL63_14450): large subunit ribosomal protein L28 [K02902]
* rplC (KH172YL63_01200): large subunit ribosomal protein L3 [K02906]
* rpmG2 (KH172YL63_29510): large subunit ribosomal protein L33 [K02913]
* rpsL (KH172YL63_01150): small subunit ribosomal protein S12 [K02950]
* rpsZ (KH172YL63_01330): small subunit ribosomal protein S14 [K02954]
* rpsN2 (KH172YL63_01720): small subunit ribosomal protein S14 [K02954]
* rpsR (KH172YL63_42260): small subunit ribosomal protein S18 [K02963]
* rpsS (KH172YL63_01240): small subunit ribosomal protein S19 [K02965]
* rpsB (KH172YL63_15150): small subunit ribosomal protein S2 [K02967]
* rpsD (KH172YL63_34040): small subunit ribosomal protein S4 [K02986]
* rpsF (KH172YL63_42280): small subunit ribosomal protein S6 [K02990]
* rpsG (KH172YL63_01160): small subunit ribosomal protein S7 [K02992]
* rpsH (KH172YL63_01340): small subunit ribosomal protein S8 [K02994]
* rpsI (KH172YL63_01540): small subunit ribosomal protein S9 [K02996]
